Pathway: Degradation of aromatic compounds - Chitinophaga agri
KEGG pathway chih01220
Organism: Chitinophaga agri (Prokaryotes > Bacteria > Bacteroidota > Chitinophaga)
Genes are placed on KEGG's reference pathway by orthology. The organism may not use every step.
Class: Pathway map

Reactions:
  2-Hydroxymuconate <=> gamma-Oxalocrotonate (R03966, EC 5.3.2.6). Catalysed by 4-oxalocrotonate tautomerase: GWR21_02145, GWR21_04225.
  2-Hydroxy-5-methyl-cis,cis-muconate <=> 2-Oxo-5-methyl-cis-muconate (R05389, EC 5.3.2.6). Catalysed by 4-oxalocrotonate tautomerase: GWR21_02145, GWR21_04225.
  2-Hydroxy-6-ketononatrienedioate => 2-Hydroxy-2,4-pentadienoate. 2-Hydroxy-6-ketononatrienedioate + H2O <=> 2-Hydroxy-2,4-pentadienoate + Fumarate (R06789, EC 3.7.1.14). Catalysed by 2-hydroxy-6-oxonona-2,4-dienedioate hydrolase: GWR21_20800.
  Succinate + 2-Hydroxy-2,4-pentadienoate => 2-Hydroxy-6-oxonona-2,4-diene-1,9-dioate. 2-Hydroxy-2,4-pentadienoate + Succinate <=> 2-Hydroxy-6-oxonona-2,4-diene-1,9-dioate + H2O (R02603, EC 3.7.1.14). Catalysed by 2-hydroxy-6-oxonona-2,4-dienedioate hydrolase: GWR21_20800.
  2-Carboxy-2,5-dihydro-5-oxofuran-2-acetate => 2-Oxo-2,3-dihydrofuran-5-acetate. 2-Carboxy-2,5-dihydro-5-oxofuran-2-acetate <=> 2-Oxo-2,3-dihydrofuran-5-acetate + CO2 (R03470, EC 4.1.1.44). Catalysed by 4-carboxymuconolactone decarboxylase: GWR21_30610.
  Phenol => 4-Hydroxybenzoate. 4-Hydroxybenzoate <=> Phenol + CO2 (R01238, EC 4.1.1.61). Catalysed by flavin prenyltransferase: GWR21_26975.
  epsilon-Caprolactone => 6-Hydroxyhexanoic acid. epsilon-Caprolactone + H2O <=> 6-Hydroxyhexanoic acid (R03751, EC 3.1.1.17). Catalysed by gluconolactonase: GWR21_27630.
  1-Hydroxymethylnaphthalene => 1-Naphthaldehyde. 1-Hydroxymethylnaphthalene + NAD+ <=> 1-Naphthaldehyde + NADH + H+ (R06917, EC 1.1.1.1). Catalysed by S-(hydroxymethyl)glutathione dehydrogenase / alcohol dehydrogenase: GWR21_30910; alcohol dehydrogenase, propanol-preferring: GWR21_04570.
  (2-Naphthyl)methanol => 2-Naphthaldehyde. (2-Naphthyl)methanol + NAD+ <=> 2-Naphthaldehyde + NADH + H+ (R06927, EC 1.1.1.1). Catalysed by S-(hydroxymethyl)glutathione dehydrogenase / alcohol dehydrogenase: GWR21_30910; alcohol dehydrogenase, propanol-preferring: GWR21_04570.
